Pathway: Biosynthesis of secondary metabolites - Micavibrio aeruginosavorus EPB (part 2 of 2)
KEGG pathway man01110
Organism: Micavibrio aeruginosavorus EPB (Prokaryotes > Bacteria > Bdellovibrionota > Micavibrio)
The steps and any description are KEGG's general ones. This genome's genes are matched to them by orthology.
Only part of this genome's gene assignments is listed here.

## Further reactions
  Acyl-carrier protein + Malonyl-CoA <=> Malonyl-[acyl-carrier protein]. Malonyl-CoA + Acyl-carrier protein <=> CoA + Malonyl-[acyl-carrier protein] (R01626, EC 2.3.1.39). Catalysed by [acyl-carrier-protein] S-malonyltransferase: A11S_2256.
  Acetyl-CoA <=> Malonyl-CoA. ATP + Acetyl-CoA + HCO3- <=> ADP + Orthophosphate + Malonyl-CoA (R00742, EC 6.4.1.2). Catalysed by acetyl-CoA carboxylase, biotin carboxylase subunit: A11S_2213; acetyl-CoA carboxylase carboxyl transferase subunit alpha: A11S_1398; acetyl-CoA carboxylase carboxyl transferase subunit beta: A11S_136; acetyl-CoA carboxylase biotin carboxyl carrier protein: A11S_2214.
  Acetaldehyde <=> Acetate. Acetaldehyde + NAD+ + H2O <=> Acetate + NADH + H+ (R00710, EC 1.2.1.3). Catalysed by aldehyde dehydrogenase (NAD+): A11S_1412.
  Acetate <=> Acetyl-CoA. ATP + Acetate + CoA <=> AMP + Diphosphate + Acetyl-CoA (R00235, EC 6.2.1.1). Catalysed by acetyl-CoA synthetase: A11S_410.
  Propanoyl-CoA + Acetyl-CoA <=> 2-Methylacetoacetyl-CoA. Propanoyl-CoA + Acetyl-CoA <=> CoA + 2-Methylacetoacetyl-CoA (R00927, EC 2.3.1.16). Catalysed by acetyl-CoA acyltransferase: A11S_2324.
  cis-beta-D-Glucosyl-2-hydroxycinnamate <=> cis-2-Hydroxycinnamate. cis-beta-D-Glucosyl-2-hydroxycinnamate + H2O <=> cis-2-Hydroxycinnamate + D-Glucose (R04998, EC 3.2.1.21). Catalysed by beta-glucosidase: A11S_1922.
  Malonyl-CoA <=> Dodecanoyl-[acyl-carrier protein]. Malonyl-CoA + Acetyl-CoA <=> Dodecanoyl-[acyl-carrier protein] (R11671). Catalysed by [acyl-carrier-protein] S-malonyltransferase: A11S_2256.
  L-Aspartate <=> Oxaloacetate. L-Aspartate + 2-Oxoglutarate <=> Oxaloacetate + L-Glutamate (R00355, EC 2.6.1.1). Catalysed by aspartate aminotransferase: A11S_1528, A11S_229.
  Pyruvate <=> Phosphoenolpyruvate. ATP + Pyruvate <=> ADP + Phosphoenolpyruvate (R00200, EC 2.7.1.40). Catalysed by pyruvate kinase: A11S_2301.
  Pyruvate <=> Acetyl-CoA. Pyruvate + CoA + NAD+ <=> Acetyl-CoA + CO2 + NADH + H+ (R00209, EC 1.2.1.104). Catalysed by pyruvate dehydrogenase E1 component subunit alpha: A11S_1239; pyruvate dehydrogenase E1 component subunit beta: A11S_1238; dihydrolipoyl dehydrogenase: A11S_1228, A11S_578; pyruvate dehydrogenase E2 component (dihydrolipoyllysine-residue acetyltransferase): A11S_1237.
  Sinapyl alcohol <=> Syringyl lignin (R03919, EC 1.11.1.21). Catalysed by catalase-peroxidase: A11S_2117.
  L-Tyrosine <=> 3-(4-Hydroxyphenyl)pyruvate. L-Tyrosine + 2-Oxoglutarate <=> 3-(4-Hydroxyphenyl)pyruvate + L-Glutamate (R00734, EC 2.6.1.1). Catalysed by aspartate aminotransferase: A11S_1528, A11S_229.
  Coniferyl alcohol <=> Guaiacyl lignin (R02596, EC 1.11.1.21). Catalysed by catalase-peroxidase: A11S_2117.
  4-Coumaryl alcohol <=> p-Hydroxyphenyl lignin (R04007, EC 1.11.1.21). Catalysed by catalase-peroxidase: A11S_2117.
  Dimethylallyl diphosphate <=> tRNA containing 6-isopentenyladenosine. Dimethylallyl diphosphate + tRNA adenine <=> Diphosphate + tRNA containing 6-isopentenyladenosine (R01122, EC 2.5.1.75). Catalysed by tRNA dimethylallyltransferase: A11S_384.
  Dimethylallyl diphosphate <=> 1-Hydroxy-2-methyl-2-butenyl 4-diphosphate. Dimethylallyl diphosphate + 2 Oxidized ferredoxin + H2O <=> 1-Hydroxy-2-methyl-2-butenyl 4-diphosphate + 2 Reduced ferredoxin + 2 H+ (R08210, EC 1.17.7.4). Catalysed by 4-hydroxy-3-methylbut-2-en-1-yl diphosphate reductase: A11S_724.
  L-Valine <=> 3-Methyl-2-oxobutanoic acid. L-Valine + H2O + NAD+ <=> 3-Methyl-2-oxobutanoic acid + Ammonia + NADH + H+ (R01434, EC 1.4.1.9). Catalysed by leucine dehydrogenase: A11S_1705, A11S_530.
  L-Isoleucine <=> (S)-3-Methyl-2-oxopentanoic acid. L-Isoleucine + NAD+ + H2O <=> (S)-3-Methyl-2-oxopentanoic acid + Ammonia + NADH + H+ (R02196, EC 1.4.1.9). Catalysed by leucine dehydrogenase: A11S_1705, A11S_530.
  2-Oxoglutarate <=> Succinyl-CoA. 2-Oxoglutarate + CoA + NAD+ <=> Succinyl-CoA + CO2 + NADH + H+ (R08549, EC 1.2.1.105). Catalysed by 2-oxoglutarate dehydrogenase E1 component: A11S_570; dihydrolipoyl dehydrogenase: A11S_1228, A11S_578; 2-oxoglutarate dehydrogenase E2 component (dihydrolipoamide succinyltransferase): A11S_573.
  Uroporphyrinogen I <=> Coproporphyrinogen I. Uroporphyrinogen I <=> Coproporphyrinogen I + 4 CO2 (R04972, EC 4.1.1.37). Catalysed by uroporphyrinogen decarboxylase: A11S_1.
  Heme <=> Heme O. Heme + H2O + trans,trans-Farnesyl diphosphate <=> Heme O + Diphosphate (R07411, EC 2.5.1.141). Catalysed by heme o synthase: A11S_242.
  Heme O <=> Heme A. Heme O + H2O + 2 Acceptor <=> Heme A + 2 Reduced acceptor (R07412, EC 1.17.99.9). Catalysed by heme a synthase: A11S_346.
  3-Phospho-D-glycerate <=> 3-Phospho-D-glyceroyl phosphate. ATP + 3-Phospho-D-glycerate <=> ADP + 3-Phospho-D-glyceroyl phosphate (R01512, EC 2.7.2.3). Catalysed by phosphoglycerate kinase: A11S_1431.
  3-Phospho-D-glycerate <=> 3-Phosphonooxypyruvate. 3-Phospho-D-glycerate + NAD+ <=> 3-Phosphonooxypyruvate + NADH + H+ (R01513, EC 1.1.1.95). Catalysed by D-3-phosphoglycerate dehydrogenase / 2-oxoglutarate reductase: A11S_94.
  L-Serine <=> O-Phospho-L-serine. O-Phospho-L-serine + H2O <=> L-Serine + Orthophosphate (R00582, EC 3.1.3.3). Catalysed by phosphoserine phosphatase: A11S_91.
  O-Phospho-L-serine <=> 3-Phosphonooxypyruvate. O-Phospho-L-serine + 2-Oxoglutarate <=> 3-Phosphonooxypyruvate + L-Glutamate (R04173, EC 2.6.1.52). Catalysed by phosphoserine aminotransferase: A11S_93.
  2-(2'-Methylthio)ethylmalic acid <=> 3-(2'-Methylthio)ethylmalic acid (R08620, EC 4.2.1.170). Catalysed by 3-isopropylmalate/(R)-2-methylmalate dehydratase large subunit: A11S_1458.
  2-Oxo-5-methylthiopentanoic acid <=> Homomethionine. 2-Oxo-5-methylthiopentanoic acid + L-Amino acid <=> Homomethionine + 2-Oxo acid (R08622, EC 2.6.1.-). Catalysed by branched-chain amino acid aminotransferase: A11S_904.
  2-Phospho-D-glycerate <=> Phosphoenolpyruvate. 2-Phospho-D-glycerate <=> Phosphoenolpyruvate + H2O (R00658, EC 4.2.1.11). Catalysed by enolase 1/2/3: A11S_1242.
  2-Phospho-D-glycerate <=> 3-Phospho-D-glycerate (R01518, EC 5.4.2.11). Catalysed by 2,3-bisphosphoglycerate-dependent phosphoglycerate mutase: A11S_1070, A11S_651; 2,3-bisphosphoglycerate-dependent phosphoglycerate mutase: A11S_1224.
  Ammonia <=> L-Glutamine. L-Glutamine + H2O <=> L-Glutamate + Ammonia (R00256, EC 6.3.5.5). Catalysed by carbamoyl-phosphate synthase large subunit: A11S_1514; carbamoyl-phosphate synthase small subunit: A11S_1512.
  L-Proline <=> (S)-1-Pyrroline-5-carboxylate. L-Proline + NAD+ <=> (S)-1-Pyrroline-5-carboxylate + NADH + H+ (R01248, EC 1.5.1.2). Catalysed by pyrroline-5-carboxylate reductase: A11S_892.
  L-Proline <=> (S)-1-Pyrroline-5-carboxylate. L-Proline + NADP+ <=> (S)-1-Pyrroline-5-carboxylate + NADPH + H+ (R01251, EC 1.5.1.2). Catalysed by pyrroline-5-carboxylate reductase: A11S_892.
  L-Proline <=> (S)-1-Pyrroline-5-carboxylate. L-Proline + Quinone <=> (S)-1-Pyrroline-5-carboxylate + Hydroquinone (R01253, EC 1.5.5.2). Catalysed by RHH-type transcriptional regulator, proline utilization regulon repressor / proline dehydrogenase / delta 1-pyrroline-5-carboxylate dehydrogenase: A11S_203.
  ATP + Glycerol <=> ADP + sn-Glycerol 3-phosphate (R00847, EC 2.7.1.30). Catalysed by glycerol kinase: A11S_533.
  Links D-Glyceraldehyde and D-Glycerate. D-Glyceraldehyde + NAD+ + H2O <=> D-Glycerate + NADH + H+ (R01752, EC 1.2.1.3). Catalysed by aldehyde dehydrogenase (NAD+): A11S_1412.
  Phosphatidate <=> CDP-diacylglycerol. CTP + Phosphatidate <=> Diphosphate + CDP-diacylglycerol (R01799, EC 2.7.7.41). Catalysed by phosphatidate cytidylyltransferase: A11S_1266.
  Phosphatidate <=> 1-Acyl-sn-glycerol 3-phosphate. Phosphatidate + CoA <=> 1-Acyl-sn-glycerol 3-phosphate + Acyl-CoA (R02241, EC 2.3.1.51). Catalysed by 1-acyl-sn-glycerol-3-phosphate acyltransferase: A11S_1384.
  ADP <=> ATP. ATP + NDP <=> ADP + Nucleoside triphosphate (R00331, EC 2.7.4.6). Catalysed by nucleoside-diphosphate kinase: A11S_1883.
  L-Ornithine <=> Putrescine. L-Ornithine <=> Putrescine + CO2 (R00670, EC 4.1.1.17). Catalysed by ornithine decarboxylase: A11S_1932.
  sn-Glycerol 3-phosphate <=> Glycerone phosphate. sn-Glycerol 3-phosphate + NAD+ <=> Glycerone phosphate + NADH + H+ (R00842, EC 1.1.1.94). Catalysed by glycerol-3-phosphate dehydrogenase (NAD(P)+): A11S_416.
  sn-Glycerol 3-phosphate <=> Glycerone phosphate. sn-Glycerol 3-phosphate + NADP+ <=> Glycerone phosphate + NADPH + H+ (R00844, EC 1.1.1.94). Catalysed by glycerol-3-phosphate dehydrogenase (NAD(P)+): A11S_416.
  sn-Glycerol 3-phosphate <=> 1-Acyl-sn-glycerol 3-phosphate. Acyl phosphate + sn-Glycerol 3-phosphate <=> 1-Acyl-sn-glycerol 3-phosphate + Orthophosphate (R12241, EC 2.3.1.275). Catalysed by acyl phosphate:glycerol-3-phosphate acyltransferase: A11S_1853.
  D-Ribulose 5-phosphate <=> D-Xylulose 5-phosphate (R01529, EC 5.1.3.1). Catalysed by ribulose-phosphate 3-epimerase: A11S_320.
  2-Polyprenyl-6-methoxy-1,4-benzoquinone <=> 2-Polyprenyl-3-methyl-6-methoxy-1,4-benzoquinone. 2-Polyprenyl-6-methoxy-1,4-benzoquinone + S-Adenosyl-L-methionine <=> 2-Polyprenyl-3-methyl-6-methoxy-1,4-benzoquinone + S-Adenosyl-L-homocysteine (R08774). Catalysed by demethylmenaquinone methyltransferase / 2-methoxy-6-polyprenyl-1,4-benzoquinol methylase: A11S_877.
  D-Fructose 6-phosphate <=> D-Fructose 1,6-bisphosphate. ATP + D-Fructose 6-phosphate <=> ADP + D-Fructose 1,6-bisphosphate (R00756, EC 2.7.1.11). Catalysed by ATP-dependent phosphofructokinase / diphosphate-dependent phosphofructokinase: A11S_932.
  D-Fructose 1,6-bisphosphate <=> Glycerone phosphate + D-Glyceraldehyde 3-phosphate (R01068, EC 4.1.2.13). Catalysed by fructose-bisphosphate aldolase, class II: A11S_1117.
  D-Glyceraldehyde 3-phosphate <=> Glycerone phosphate (R01015, EC 5.3.1.1). Catalysed by triosephosphate isomerase (TIM): A11S_1247.
  D-Glyceraldehyde 3-phosphate <=> 3-Phospho-D-glyceroyl phosphate. D-Glyceraldehyde 3-phosphate + Orthophosphate + NAD+ <=> 3-Phospho-D-glyceroyl phosphate + NADH + H+ (R01061, EC 1.2.1.12). Catalysed by glyceraldehyde 3-phosphate dehydrogenase (phosphorylating): A11S_1121.
  D-Glyceraldehyde 3-phosphate + D-Fructose 6-phosphate <=> D-Erythrose 4-phosphate + D-Xylulose 5-phosphate. D-Fructose 6-phosphate + D-Glyceraldehyde 3-phosphate <=> D-Erythrose 4-phosphate + D-Xylulose 5-phosphate (R01067, EC 2.2.1.1). Catalysed by transketolase: A11S_1125.
  D-Glyceraldehyde 3-phosphate + Sedoheptulose 7-phosphate <=> D-Xylulose 5-phosphate + D-Ribose 5-phosphate. Sedoheptulose 7-phosphate + D-Glyceraldehyde 3-phosphate <=> D-Ribose 5-phosphate + D-Xylulose 5-phosphate (R01641, EC 2.2.1.1). Catalysed by transketolase: A11S_1125.
  D-Ribose 5-phosphate <=> 5-Phospho-alpha-D-ribose 1-diphosphate. ATP + D-Ribose 5-phosphate <=> AMP + 5-Phospho-alpha-D-ribose 1-diphosphate (R01049, EC 2.7.6.1). Catalysed by ribose-phosphate pyrophosphokinase: A11S_899.
  D-Ribose 5-phosphate <=> D-Ribulose 5-phosphate (R01056, EC 5.3.1.6). Catalysed by ribose 5-phosphate isomerase B: A11S_949.
  D-Glyceraldehyde 3-phosphate + Sedoheptulose 7-phosphate <=> D-Erythrose 4-phosphate + D-Fructose 6-phosphate. Sedoheptulose 7-phosphate + D-Glyceraldehyde 3-phosphate <=> D-Erythrose 4-phosphate + D-Fructose 6-phosphate (R08575, EC 2.2.1.2). Catalysed by transaldolase: A11S_584.
  D-Fructose 6-phosphate <=> D-Fructose 1,6-bisphosphate. D-Fructose 1,6-bisphosphate + H2O <=> D-Fructose 6-phosphate + Orthophosphate (R00762, EC 3.1.3.11). Catalysed by fructose-1,6-bisphosphatase II / sedoheptulose-1,7-bisphosphatase: A11S_993.
  D-Fructose 6-phosphate <=> D-Fructose 1,6-bisphosphate. Diphosphate + D-Fructose 6-phosphate <=> Orthophosphate + D-Fructose 1,6-bisphosphate (R00764, EC 2.7.1.90). Catalysed by ATP-dependent phosphofructokinase / diphosphate-dependent phosphofructokinase: A11S_932.
  2-Oxoadipate <=> Glutaryl-CoA. 2-Oxoadipate + CoA + NAD+ <=> Glutaryl-CoA + CO2 + NADH + H+ (R01933, EC 1.2.1.-). Catalysed by dihydrolipoyl dehydrogenase: A11S_1228, A11S_578; 2-oxoglutarate dehydrogenase E2 component (dihydrolipoamide succinyltransferase): A11S_573.
  Glutaryl-CoA <=> Crotonoyl-CoA. Glutaryl-CoA + Electron-transferring flavoprotein <=> Crotonoyl-CoA + Reduced electron-transferring flavoprotein + CO2 (R02488, EC 1.3.8.6). Catalysed by glutaryl-CoA dehydrogenase: A11S_947.
  L-Arginine <=> Urea + L-Ornithine. L-Arginine + H2O <=> L-Ornithine + Urea (R00551, EC 3.5.3.1). Catalysed by arginase: A11S_476.
  Isocitrate <=> Oxalosuccinate. Isocitrate + NADP+ <=> Oxalosuccinate + NADPH + H+ (R01899, EC 1.1.1.42). Catalysed by isocitrate dehydrogenase: A11S_1739, A11S_335.
  Oxalosuccinate <=> 2-Oxoglutarate. Oxalosuccinate <=> 2-Oxoglutarate + CO2 (R00268, EC 1.1.1.42). Catalysed by isocitrate dehydrogenase: A11S_1739, A11S_335.
  (S)-Malate <=> Fumarate. (S)-Malate <=> Fumarate + H2O (R01082, EC 4.2.1.2). Catalysed by fumarate hydratase, class II: A11S_930.
  alpha-D-Glucose 6-phosphate <=> beta-D-Glucose 6-phosphate (R02739, EC 5.3.1.9). Catalysed by glucose-6-phosphate isomerase: A11S_2018.
  alpha-D-Glucose 6-phosphate <=> beta-D-Fructose 6-phosphate (R02740, EC 5.3.1.9). Catalysed by glucose-6-phosphate isomerase: A11S_2018.
  alpha-D-Glucose 6-phosphate <=> D-Fructose 6-phosphate (R13199, EC 5.3.1.9). Catalysed by glucose-6-phosphate isomerase: A11S_2018.
  D-Glucose 6-phosphate <=> D-Glucose. ATP + D-Glucose <=> ADP + D-Glucose 6-phosphate (R00299, EC 2.7.1.2). Catalysed by glucokinase: A11S_2101, A11S_526.
  D-Glucose 6-phosphate <=> D-Fructose 6-phosphate (R00771, EC 5.3.1.9). Catalysed by glucose-6-phosphate isomerase: A11S_2018.
  1D-myo-Inositol 3-phosphate <=> myo-Inositol. 1D-myo-Inositol 3-phosphate + H2O <=> myo-Inositol + Orthophosphate (R01187, EC 3.1.3.25). Catalysed by myo-inositol-1(or 4)-monophosphatase: A11S_1157.
  Succinate <=> Succinyl-CoA. ATP + Succinate + CoA <=> ADP + Orthophosphate + Succinyl-CoA (R00405, EC 6.2.1.5). Catalysed by succinyl-CoA synthetase alpha subunit: A11S_567; succinyl-CoA synthetase beta subunit: A11S_565.
  Succinate <=> Fumarate. Quinone + Succinate <=> Hydroquinone + Fumarate (R02164, EC 1.3.5.1). Catalysed by succinate dehydrogenase flavoprotein subunit: A11S_1834; succinate dehydrogenase iron-sulfur subunit: A11S_1829; succinate dehydrogenase cytochrome b subunit: A11S_1836; succinate dehydrogenase membrane anchor subunit: A11S_1835.
  beta-Citronellol <=> (R)-(+)-Citronellal. beta-Citronellol + NAD+ <=> (R)-(+)-Citronellal + NADH + H+ (R10125, EC 1.1.1.-). Catalysed by citronellol/citronellal dehydrogenase: A11S_2289.
  Fe-coproporphyrin III <=> Coproporphyrin III. Fe-coproporphyrin III + 2 H+ <=> Coproporphyrin III + Fe2+ (R11329, EC 4.99.1.9). Catalysed by protoporphyrin/coproporphyrin ferrochelatase: A11S_2.
  Aminofructose 6-phosphate <=> Iminoerythrose 4-phosphate. Aminofructose 6-phosphate + D-Ribose 5-phosphate <=> Iminoerythrose 4-phosphate + Sedoheptulose 7-phosphate (R06590, EC 2.2.1.1). Catalysed by transketolase: A11S_1125.
  AMP <=> ADP. ATP + AMP <=> 2 ADP (R00127, EC 2.7.4.3). Catalysed by adenylate kinase: A11S_2036.
  IMP <=> Xanthosine 5'-phosphate. IMP + NAD+ + H2O <=> Xanthosine 5'-phosphate + NADH + H+ (R01130, EC 1.1.1.205). Catalysed by IMP dehydrogenase: A11S_2223.
  Xanthosine 5'-phosphate <=> Xanthine. Xanthosine 5'-phosphate + Diphosphate <=> Xanthine + 5-Phospho-alpha-D-ribose 1-diphosphate (R02142, EC 2.4.2.22). Catalysed by xanthine phosphoribosyltransferase: A11S_2186.
  Xanthosine 5'-phosphate <=> Xanthosine. Xanthosine 5'-phosphate + H2O <=> Xanthosine + Orthophosphate (R02719, EC 3.1.3.5). Catalysed by 5'-nucleotidase: A11S_1718.
  Xanthosine <=> Xanthine. Xanthosine + Orthophosphate <=> Xanthine + alpha-D-Ribose 1-phosphate (R02297, EC 2.4.2.1). Catalysed by purine-nucleoside phosphorylase: A11S_1824.
  Sulfate <=> Adenylyl sulfate. ATP + Sulfate <=> Diphosphate + Adenylyl sulfate (R00529, EC 2.7.7.4). Catalysed by bifunctional enzyme CysN/CysC: A11S_1977; sulfate adenylyltransferase subunit 2: A11S_1978.
  L-Asparagine <=> L-Aspartate. ATP + L-Aspartate + L-Glutamine + H2O <=> AMP + Diphosphate + L-Asparagine + L-Glutamate (R00578, EC 6.3.5.4). Catalysed by asparagine synthase (glutamine-hydrolysing): A11S_971, A11S_978.
  Ethanol <=> Acetaldehyde. Ethanol + NADP+ <=> Acetaldehyde + NADPH + H+ (R00746, EC 1.1.1.2). Catalysed by alcohol dehydrogenase (NADP+): A11S_2113.
  L-Leucine <=> 4-Methyl-2-oxopentanoate. L-Leucine + H2O + NAD+ <=> 4-Methyl-2-oxopentanoate + Ammonia + NADH + H+ (R01088, EC 1.4.1.9). Catalysed by leucine dehydrogenase: A11S_1705, A11S_530.
  L-Leucine <=> 4-Methyl-2-oxopentanoate. L-Leucine + 2-Oxoglutarate <=> 4-Methyl-2-oxopentanoate + L-Glutamate (R01090, EC 2.6.1.42). Catalysed by branched-chain amino acid aminotransferase: A11S_904.
  beta-D-Glucose <=> beta-D-Glucose 6-phosphate. ATP + beta-D-Glucose <=> ADP + beta-D-Glucose 6-phosphate (R01600, EC 2.7.1.2). Catalysed by glucokinase: A11S_2101, A11S_526.
  Apo-[acyl-carrier protein] <=> Acyl-carrier protein. CoA + Apo-[acyl-carrier protein] <=> Adenosine 3',5'-bisphosphate + Acyl-carrier protein (R01625, EC 2.7.8.7). Catalysed by holo-[acyl-carrier protein] synthase: A11S_2205.
  alpha-D-Glucose <=> alpha-D-Glucose 6-phosphate. ATP + alpha-D-Glucose <=> ADP + alpha-D-Glucose 6-phosphate (R01786, EC 2.7.1.2). Catalysed by glucokinase: A11S_2101, A11S_526.
  Prunasin <=> Mandelonitrile. Prunasin + H2O <=> Mandelonitrile + D-Glucose (R02558, EC 3.2.1.21). Catalysed by beta-glucosidase: A11S_1922.
  Prunasin <=> Amygdalin. Prunasin + D-Glucose <=> Amygdalin + H2O (R02985, EC 3.2.1.21). Catalysed by beta-glucosidase: A11S_1922.
  1-(5-Phospho-D-ribosyl)-5-amino-4-imidazolecarboxylate <=> 1-(5'-Phosphoribosyl)-5-amino-4-(N-succinocarboxamide)-imidazole. ATP + 1-(5-Phospho-D-ribosyl)-5-amino-4-imidazolecarboxylate + L-Aspartate <=> ADP + Orthophosphate + 1-(5'-Phosphoribosyl)-5-amino-4-(N-succinocarboxamide)-imidazole (R04591, EC 6.3.2.6). Catalysed by phosphoribosylaminoimidazole-succinocarboxamide synthase: A11S_1771.
  1-(5'-Phosphoribosyl)-5-amino-4-(N-succinocarboxamide)-imidazole <=> 1-(5'-Phosphoribosyl)-5-amino-4-imidazolecarboxamide. 1-(5'-Phosphoribosyl)-5-amino-4-(N-succinocarboxamide)-imidazole <=> Fumarate + 1-(5'-Phosphoribosyl)-5-amino-4-imidazolecarboxamide (R04559, EC 4.3.2.2). Catalysed by adenylosuccinate lyase: A11S_1700.
  2-Octaprenyl-6-methoxy-1,4-benzoquinone <=> 2-Octaprenyl-3-methyl-6-methoxy-1,4-benzoquinone. 2-Octaprenyl-6-methoxy-1,4-benzoquinone + S-Adenosyl-L-methionine <=> 2-Octaprenyl-3-methyl-6-methoxy-1,4-benzoquinone + S-Adenosyl-L-homocysteine (R04990). Catalysed by demethylmenaquinone methyltransferase / 2-methoxy-6-polyprenyl-1,4-benzoquinol methylase: A11S_877.
  2-Octaprenyl-3-methyl-5-hydroxy-6-methoxy-1,4-benzoquinone <=> Ubiquinone-8. 2-Octaprenyl-3-methyl-5-hydroxy-6-methoxy-1,4-benzoquinone + S-Adenosyl-L-methionine <=> Ubiquinone-8 + S-Adenosyl-L-homocysteine (R05614, EC 2.1.1.64). Catalysed by 2-polyprenyl-6-hydroxyphenyl methylase / 3-demethylubiquinone-9 3-methyltransferase: A11S_1370.
  UDP-glucose <=> D-Glucose 1-phosphate. UTP + D-Glucose 1-phosphate <=> Diphosphate + UDP-glucose (R00289, EC 2.7.7.9). Catalysed by UTP--glucose-1-phosphate uridylyltransferase: A11S_631.
  D-Fructose <=> D-Fructose 6-phosphate. ATP + D-Fructose <=> ADP + D-Fructose 6-phosphate (R00760, EC 2.7.1.4). Catalysed by fructokinase: A11S_1876.
  Sucrose <=> D-Fructose. Sucrose + H2O <=> D-Fructose + D-Glucose (R00801, EC 3.2.1.20). Catalysed by alpha-glucosidase: A11S_1703.
  (S)-3-Methyl-2-oxopentanoic acid + Enzyme N6-(lipoyl)lysine <=> [Dihydrolipoyllysine-residue (2-methylpropanoyl)transferase] S-(2-methylbutanoyl)dihydrolipoyllysine + CO2 (R04225, EC 1.2.4.4). Catalysed by 2-oxoisovalerate dehydrogenase E1 component: A11S_1918.
  Enzyme N6-(dihydrolipoyl)lysine + NAD+ <=> Enzyme N6-(lipoyl)lysine + NADH + H+ (R07618, EC 1.8.1.4). Catalysed by dihydrolipoyl dehydrogenase: A11S_1228, A11S_578.

## Other genes on the map
  A11S_454: homospermidine synthase [K00808; EC 2.5.1.44]
  A11S_690: pyruvate, orthophosphate dikinase [K01006; EC 2.7.9.1]
  A11S_961: phosphate acyltransferase [K03621; EC 2.3.1.274]

## Modules complete in this genome
  Cysteine biosynthesis, serine => cysteine (M00021)
  Shikimate pathway, phosphoenolpyruvate + erythrose-4P => chorismate (M00022)
  Threonine biosynthesis, aspartate => homoserine => threonine (M00018)
  Leucine biosynthesis, 2-oxoisovalerate => 2-oxoisocaproate (M00432)
